One subsystem of 1694.0 (lanl/friendlyNets), a genome-scale metabolic model of Bifidobacterium pseudolongum: 5 reactions and 2 genes.
The model file names no subsystems; reactions are grouped by the subsystem or pathway that their identifiers have in BiGG, VMH, KEGG or MetaCyc, so a group may be only a fragment of its pathway.

1. sn-Glycero-3-phosphocholine glycerophosphohydrolase, EC 3.1.4.2, 3.1.4.46
   Glycerophosphocholine + H2O -> Choline + H+ + Glycerol-3-phosphate  (cytosol)
   Genes: WP_039170935.1

2. sn-Glycerol-3-phosphate:NADP+ 2-oxidoreductase, EC 1.1.1.94
   NADP + Glycerol-3-phosphate <-> Glycerone-phosphate + NADPH + H+  (cytosol)
   Genes: WP_217949764.1

3. sn-Glycerol-3-phosphate:NAD+ 2-oxidoreductase, EC 1.1.1.8, 1.1.1.94
   NAD + Glycerol-3-phosphate <-> NADH + H+ + Glycerone-phosphate  (cytosol)
   Genes: WP_217949764.1

4. CTP:sn-glycerol-3-phosphate cytidylyltransferase, EC 2.7.7.39
   CTP + Glycerol-3-phosphate -> PPi + CDPglycerol  (cytosol)

5. sn-Glycero-3-phosphoethanolamine glycerophosphohydrolase, EC 3.1.4.2, 3.1.4.46
   H2O + Glycerophosphoethanolamine -> Aminoethanol + H+ + Glycerol-3-phosphate  (cytosol)
   Genes: WP_039170935.1

Genes: WP_217949764.1, WP_039170935.1

Subsystem: Glycerophospholipid metabolism